L-tyrosine biosynthesis I in Enterococcus faecalis
Subsystem of KB1 (AGStecher/OMM12-Resource), a genome-scale metabolic model of Enterococcus faecalis. It holds 4 reactions and 5 genes.

reaction | equation | compartment | EC | gene rule | PMID
rxn00483_c0: L-Tryptophan:2-oxoglutarate aminotransferase | 2-Oxoglutarate + L-Tryptophan ⇌ L-Glutamate + Indolepyruvate | cytosol | 2.6.1.1, 2.6.1.57, 2.6.1.27 | QQR11606_1 or QQR12316_1 or QQR12649_1 | -
rxn01947_c0: 5-Hydroxy-L-tryptophan:2-oxoglutarate aminotransferase | 2-Oxoglutarate + 5-Hydroxy-L-tryptophan ⇌ L-Glutamate + 5-Hydroxyindolepyruvate | cytosol | 2.6.1.1, 2.6.1.57, 2.6.1.27 | QQR11606_1 or QQR12316_1 or QQR12649_1 | -
rxn01256_c0: Chorismate pyruvatemutase | Chorismate → Prephenate | cytosol | 5.4.99.5 | QQR12190_1 | -
rxn01268_c0: Prephenate:NAD+ oxidoreductase(decarboxylating) | NAD + Prephenate → CO2 + NADH + p-hydroxyphenylpyruvate | cytosol | 1.3.1.12 | QQR12187_1 | -